De Novo Triacylglycerol Biosynthesis TG(22:0/i-18:0/i-16:0) (SMP0036674, PW037576)

Organism: Homo sapiens
Category: Metabolic

Summary
A triglyceride (TG, triacylglycerol, TAG, or triacylglyceride) is an ester derived from glycerol and three fatty acids. Triglycerides are the main constituents of body fat in humans and other animals, as well as vegetable fat. They are also present in the blood to enable the bidirectional transference of adipose fat and blood glucose from the liver, and are a major component of human skin oils. (Wikipedia) De novo biosynthesis of triglycerides is also known as the phosphatidic acid pathway, and it is mainly associated with the liver and adipose tissue. All membrane-localized enzymes are coloured dark green in the image. First, dihydroxyacetone phosphate (or glycerone phosphate) from glycolysis is used by the cytosolic enzyme glycerol-3-phosphate dehydrogenase [NAD(+)] to synthesize sn-glycerol 3-phosphate. Second, the mitochondrial outer membrane enzyme glycerol-3-phosphate acyltransferase esterifies an acyl-group to the sn-1 position of sn-glycerol 3-phosphate to form 1-acyl-sn-glycerol 3-phosphate (lysophosphatidic acid or LPA). The next three steps are localized to the endoplasmic reticulum membrane. The enzyme 1-acyl-sn-glycerol-3-phosphate acyltransferase converts LPA into phosphatidic acid (1,2-diacyl-sn-glycerol 3-phosphate) by esterifying an acyl-group to the sn-2 position of the glycerol backbone. Next, magnesium-dependent phosphatidate phosphatase catalyzes the conversion of phosphatidic acid into diacylglycerol. Last, the enzyme diacylglycerol O-acyltransferase synthesizes triacylglycerol from diacylglycerol and a fatty acyl-CoA.

Reactions and transport
1. NADH + Dihydroxyacetone phosphate + Hydrogen Ion => NAD + Glycerol 3-phosphate; catalysed by Glycerol-3-phosphate dehydrogenase [NAD(+)], cytoplasmic (GPD1)
2. Docosanoyl-CoA + Glycerol 3-phosphate => Coenzyme A + LPA(22:0/0:0); catalysed by Glycerol-3-phosphate acyltransferase 1, mitochondrial (GPAM)
3. Isooctadecanoyl-CoA + LPA(22:0/0:0) => Coenzyme A + PA(22:0/i-18:0); catalysed by 1-acyl-sn-glycerol-3-phosphate acyltransferase alpha (AGPAT1)
4. PA(22:0/i-18:0) + Water => DG(22:0/i-18:0/0:0) + Phosphate; catalysed by Phosphatidate phosphatase LPIN1 (LPIN1)
5. Isohexadecanoyl-CoA + DG(22:0/i-18:0/0:0) => Coenzyme A + TG(22:0/i-18:0/i-16:0); catalysed by Diacylglycerol O-acyltransferase 1 (DGAT1)

Linked pathways
Glycolysis via Dihydroxyacetone phosphate

Proteins
Glycerol-3-phosphate acyltransferase 1, mitochondrial (GPAM, Q9HCL2); Glycerol-3-phosphate dehydrogenase [NAD(+)], cytoplasmic (GPD1, P21695); 1-acyl-sn-glycerol-3-phosphate acyltransferase alpha (AGPAT1, Q99943); Diacylglycerol O-acyltransferase 1 (DGAT1, O75907); Phosphatidate phosphatase LPIN1 (LPIN1, Q14693)

Metabolites
Coenzyme A; DG(22:0/i-18:0/0:0); Dihydroxyacetone phosphate; Docosanoyl-CoA; Glycerol 3-phosphate; Hydrogen Ion; Isohexadecanoyl-CoA; Isooctadecanoyl-CoA; LPA(22:0/0:0); NAD; NADH; PA(22:0/i-18:0); Phosphate; TG(22:0/i-18:0/i-16:0); Water

References
PMID 18238778, PMID 21873652, PMID 16214399, PMID 8944226, PMID 24549054, PMID 7772607, PMID 14702039, PMID 17974005